Path2Models BMID000000142479: Reactions with no subsystem (part 5 of 6)
Organism: Escherichia coli NA114
920 reactions and 757 genes.

reaction | equation | compartment | EC | gene rule | PMID
MNXR61647_i | H2O + DNA <-> a 5'-phospho terminated DNA + a 3'-hydroxy terminated DNA | intracellular | 3.1.21.7 | MetaCyc_GI9U_4252_MONOMER or MetaCyc_GI9U_4735_MONOMER or MetaCyc_GI9U_3501_MONOMER | -
MNXR36856_i | ATP + DNA <-> ADP + a double stranded DNA with 5'-terminal phosphate + phosphate | intracellular | 3.1.21.3 | MetaCyc_GI9U_4703_MONOMER or MetaCyc_GI9U_4957_MONOMER | -
MNXR59141_i: Deoxynucleoside triphosphate:DNA deoxynucleotidyltransferase | 2'-deoxyribonucleoside triphosphate + DNA <-> diphosphate(3-) + DNA | intracellular | 2.7.7.31, 2.7.7.49, 2.7.7.7 | MetaCyc_GI9U_1344_MONOMER or MetaCyc_GI9U_1345_MONOMER or MetaCyc_GI9U_48_MONOMER or MetaCyc_GI9U_174_MONOMER or MetaCyc_GI9U_206_MONOMER or MetaCyc_GI9U_260_MONOMER or MetaCyc_GI9U_457_MONOMER or MetaCyc_GI9U_588_MONOMER or MetaCyc_GI9U_1178_MONOMER or MetaCyc_GI9U_1919_MONOMER or MetaCyc_GI9U_2896_MONOMER or MetaCyc_GI9U_3940_MONOMER or MetaCyc_GI9U_4063_MONOMER or MetaCyc_GI9U_4596_MONOMER or MetaCyc_GI9U_4728_MONOMER | -
MNXR64146_i | diphosphate(3-) + AMP + a (R)-2-hydroxy straight chain 2,3,4-saturated fatty acyl CoA <-> CoA + ATP + a (R)-2-hydroxy straight chain 2,3,4-saturated fatty acid | intracellular | 6.2.1.- | - | -
MNXR14612_i | diphosphate(3-) + RNA <-> RNA + ribonucleoside triphosphate | intracellular | 2.7.7.48, 2.7.7.6 | MetaCyc_GI9U_3445_MONOMER or MetaCyc_GI9U_3509_MONOMER or MetaCyc_GI9U_3510_MONOMER or MetaCyc_GI9U_3880_MONOMER | -
MNXR17217_i | RNA + ribonucleoside diphosphate <-> RNA + phosphate | intracellular | 2.7.7.56, 2.7.7.8 | MetaCyc_GI9U_3875_MONOMER or MetaCyc_GI9U_3313_MONOMER | -
MNXR61660_i | RNA + H2O <-> a 3' phosphooligonucleotide + nucleoside 3'-phosphate | intracellular | 3.1.27.1, 3.1.27.5 | MetaCyc_GI9U_1728_MONOMER | -
MNXR56468_i: Nucleoside-2',3'-cyclic-phosphate 3'-nucleotidohydrolase | H2O + a nucleoside 2',3'-cyclic phosphate <-> H(+) + nucleoside 3'-phosphate | intracellular | 3.1.4.16 | MetaCyc_GI9U_4550_MONOMER | -
MNXR7456_i: 2'-Deoxyribonucleoside triphosphate:oxydized-thioredoxin 2'-oxidoreductase | thioredoxin + ribonucleoside triphosphate <-> thioredoxin disulfide + H2O + 2'-deoxyribonucleoside triphosphate | intracellular | 1.17.4.2 | MetaCyc_GI9U_4574_MONOMER | -
MNXR7457_i: 2'-Deoxyribonucleoside diphosphate:oxidized-thioredoxin 2'-oxidoreductase | thioredoxin + ribonucleoside diphosphate <-> thioredoxin disulfide + H2O + 2'-deoxyribonucleoside diphosphate | intracellular | 1.17.4.1 | MetaCyc_GI9U_2371_MONOMER or MetaCyc_GI9U_2372_MONOMER or MetaCyc_GI9U_2763_MONOMER or MetaCyc_GI9U_2764_MONOMER | -
MNXR63596_i | thioredoxin + a protein-L-methionine-(S)-S-oxide <-> thioredoxin disulfide + H2O + L-methionine zwitterion | intracellular | 1.8.4.11 | MetaCyc_GI9U_4555_MONOMER | -
MNXR61474_i | thioredoxin + a protein-L-methionine-(R)-S-oxide <-> thioredoxin disulfide + H2O + L-methionine zwitterion | intracellular | 1.8.4.12 | MetaCyc_GI9U_1854_MONOMER | -
MNXR64198_i | thioredoxin <-> thioredoxin disulfide + 2 e(-) | intracellular | - | - | -
MNXR63936_i | thioredoxin + biotinate sulfoxide <-> thioredoxin disulfide + H2O + biotin | intracellular | 1.-.-.- | MetaCyc_GI9U_3789_MONOMER | -
MNXR20176_i | a biotinylated [BCCP monomer] + diphosphate(3-) + AMP <-> a [biotin-carboxyl-carrier protein monomer] + ATP + biotin | intracellular | 6.3.4.15 | - | -
MNXR8314_i: ATP:nucleoside-diphosphate phosphotransferase | H(+) + ATP + ribonucleoside diphosphate <-> ribonucleoside triphosphate + ADP | intracellular | 2.7.4.6 | MetaCyc_GI9U_2648_MONOMER | -
MNXR6657_i: NTP phosphohydrolase | H2O + ribonucleoside triphosphate <-> 2 H(+) + ribonucleoside diphosphate + phosphate | intracellular | 3.6.1.15, 3.6.4.13 | MetaCyc_GI9U_4442_MONOMER | -
MNXR24114_i | H(+) + an apo glycine-cleavage complex H protein + lipoate + ATP <-> diphosphate(3-) + AMP + a [glycine-cleavage complex H protein] N6-lipoyl-L-lysine | intracellular | 2.7.7.63 | MetaCyc_GI9U_4744_MONOMER | -
MNXR62758_i | AMP + a [glycine-cleavage complex H protein] N6-lipoyl-L-lysine <-> an apo glycine-cleavage complex H protein + lipoyl-AMP(1-) | intracellular | 2.7.7.63 | MetaCyc_GI9U_4744_MONOMER | -
MNXR63595_i | AMP + a [lipoyl-carrier protein] N6-lipoyl-L-lysine <-> lipoyl-AMP(1-) + lipoylprotein | intracellular | 2.7.7.63 | MetaCyc_GI9U_4744_MONOMER | -
MNXR62751_i | H2O + a [lipoyl-carrier protein] N6-lipoyl-L-lysine <-> lipoate + lipoylprotein | intracellular | 3.5.1.- | - | -
MNXR62752_i | a [lipoyl-carrier protein] N6-lipoyl-L-lysine + glycine cleavage system lipoyl carrier <-> a [glycine-cleavage complex H protein] N6-lipoyl-L-lysine + lipoylprotein | intracellular | 2.3.1.200 | - | -
MNXR20777_i | diphosphate(3-) + Cyclic-Phosphate-Terminated-RNAs + AMP <-> 3-Prime-Phosphate-Terminated-RNAs + ATP | intracellular | 6.5.1.4 | MetaCyc_GI9U_3613_MONOMER | -
MNXR63935_i | Dimethylallyl diphosphate + polynucleotide <-> diphosphate(3-) + a tRNA containing N6-dimethylallyladenosine | intracellular | 2.5.1.75 | MetaCyc_GI9U_4498_MONOMER | -
MNXR63715_i | 4-hydroxybenzoate + all-trans-Heptaprenyl diphosphate <-> diphosphate(3-) + 3-heptaprenyl-4-hydroxybenzoate | intracellular | 2.5.1.39 | MetaCyc_GI9U_4303_MONOMER | -
MNXR56197_i | H(+) + diphosphate(3-) + 3-decaprenyl-4-hydroxybenzoate <-> 4-hydroxybenzoate + all-trans-decaprenyl diphosphate | intracellular | 2.5.1.39 | MetaCyc_GI9U_4303_MONOMER | -
MNXR21421_i | 4-hydroxybenzoate + a polyisoprenyl diphosphate <-> diphosphate(3-) + a 4-hydroxy-3-polyprenylbenzoate | intracellular | 2.5.1.39 | MetaCyc_GI9U_4303_MONOMER | -
MNXR20784_i | H(+) + canavaninosuccinate + diphosphate(3-) + AMP <-> O-ureidohomoserine + ATP + L-aspartate(1-) | intracellular | 6.3.4.5 | MetaCyc_GI9U_3321_MONOMER | -
MNXR61616_i | 2 H(+) + a citrate lyase apo-[acyl-carrier protein] + 2'-(5''-triphosphoribosyl)-3'-dephospho-CoA <-> diphosphate(3-) + a citrate lyase holo-[acyl-carrier protein] | intracellular | 2.7.7.61 | MetaCyc_GI9U_564_MONOMER | -
MNXR24844_i | ATP + a tRNA precursor + 2 CTP(3-) <-> 3 diphosphate(3-) + a tRNA containing a 3' CCA end | intracellular | 2.7.7.72 | MetaCyc_GI9U_3215_MONOMER | -
MNXR20434_i | ATP + a glutamine synthase <-> diphosphate(3-) + adenylyl-glutamine synthase | intracellular | 2.7.7.42 | MetaCyc_GI9U_3212_MONOMER | -
RXN66-480 | phytenate: C20H37O2 + ATP + CoA <-> phytenoyl-CoA: C41H68N7O17P3S + AMP + diphosphate(3-) | intracellular | - | MetaCyc_GI9U_1778_MONOMER or MetaCyc_GI9U_1881_MONOMER or MetaCyc_GI9U_3124_MONOMER | -
RXN66-484 | pristanate + CoA + ATP <-> pristanoyl-CoA + diphosphate(3-) + AMP | intracellular | - | MetaCyc_GI9U_1778_MONOMER or MetaCyc_GI9U_1881_MONOMER or MetaCyc_GI9U_3124_MONOMER | -
MNXR2015_i | diphosphate(3-) + AMP + linoleoyl-CoA(4-) <-> CoA + linoleate + ATP | intracellular | 6.2.1.3 | MetaCyc_GI9U_1778_MONOMER or MetaCyc_GI9U_1881_MONOMER or MetaCyc_GI9U_3124_MONOMER | -
MNXR22988_i | diphosphate(3-) + AMP + acyl-CoA <-> CoA + ATP + oleate | intracellular | 6.2.1.3 | MetaCyc_GI9U_1778_MONOMER or MetaCyc_GI9U_1881_MONOMER or MetaCyc_GI9U_3124_MONOMER | -
MNXR22237_i | H2O + an all-trans-retinyl ester <-> oleate + all-trans-retinol | intracellular | 3.1.1.1 | MetaCyc_GI9U_2610_MONOMER | -
MNXR2010_i | diphosphate(3-) + AMP + oleoyl-CoA(4-) <-> CoA + ATP + oleate | intracellular | 6.2.1.3 | MetaCyc_GI9U_1778_MONOMER or MetaCyc_GI9U_1881_MONOMER or MetaCyc_GI9U_3124_MONOMER | -
RXN66-483 | a 2-methyl branched 2,3,4-saturated fatty acid: + CoA + ATP <-> a 2-methyl branched 2,3,4-saturated fatty acyl-CoA: + diphosphate(3-) + AMP | intracellular | - | MetaCyc_GI9U_1778_MONOMER or MetaCyc_GI9U_1881_MONOMER or MetaCyc_GI9U_3124_MONOMER | -
MNXR22341_i | diphosphate(3-) + AMP + 3-[(3aS,4S,7aS)-7a-methyl-1,5-dioxo-octahydro-1H-inden-4-yl]propanoyl-CoA <-> CoA + ATP + 9,17-dioxo-1,2,3,4,10,19-hexanorandrostan-5-oate | intracellular | 6.2.1.3 | MetaCyc_GI9U_1778_MONOMER or MetaCyc_GI9U_1881_MONOMER or MetaCyc_GI9U_3124_MONOMER | -
MNXR64141_i | diphosphate(3-) + AMP + a 3-methyl-branched 2,3,4-saturated fatty acyl-CoA <-> CoA + ATP + a 3-methyl-branched 2,3,4-saturated fatty acid | intracellular | 6.2.1.- | MetaCyc_GI9U_1778_MONOMER or MetaCyc_GI9U_1881_MONOMER or MetaCyc_GI9U_3124_MONOMER | -
MNXR55347_i | diphosphate(3-) + AMP + α-linolenoyl-CoA <-> CoA + ATP + alpha-linolenate | intracellular | 6.2.1.3 | MetaCyc_GI9U_1778_MONOMER or MetaCyc_GI9U_1881_MONOMER or MetaCyc_GI9U_3124_MONOMER | -
MNXR62670_i | 2 H(+) + 3-oxocholest-4-en-26-oate + CoA + ATP <-> diphosphate(3-) + AMP + 3-oxocholest-4-en-26-oyl-CoA | intracellular | 6.2.1.3 | MetaCyc_GI9U_1778_MONOMER or MetaCyc_GI9U_1881_MONOMER or MetaCyc_GI9U_3124_MONOMER | -
MNXR62726_i | diphosphate(3-) + AMP + eicosapentaenoyl-CoA <-> CoA + all-cis-5,8,11,14,17-icosapentaenoate + ATP | intracellular | 6.2.1.3 | MetaCyc_GI9U_1778_MONOMER or MetaCyc_GI9U_1881_MONOMER or MetaCyc_GI9U_3124_MONOMER | -
MNXR1994_i | caprate + CoA + ATP <-> diphosphate(3-) + AMP + decanoyl-CoA | intracellular | 6.2.1.3 | MetaCyc_GI9U_1778_MONOMER or MetaCyc_GI9U_1881_MONOMER or MetaCyc_GI9U_3124_MONOMER | -
MNXR2041_i | diphosphate(3-) + AMP + octanoyl-CoA(4-) <-> CoA + ATP + octanoate | intracellular | 6.2.1.2, 6.2.1.3 | MetaCyc_GI9U_1778_MONOMER or MetaCyc_GI9U_1881_MONOMER or MetaCyc_GI9U_3124_MONOMER | -
MNXR55353_i | diphosphate(3-) + (Z)-15-tetracosenoyl-CoA + AMP <-> CoA + ATP + nervonate | intracellular | 6.2.1.3 | MetaCyc_GI9U_1778_MONOMER or MetaCyc_GI9U_1881_MONOMER or MetaCyc_GI9U_3124_MONOMER | -
MNXR63932_i | H(+) + a 1,2-diacylglycerol-3-phosphate + CTP(3-) <-> diphosphate(3-) + a CDP-2,3,4-saturated-diacylglycerol | intracellular | 2.7.7.41 | MetaCyc_GI9U_165_MONOMER | -
MNXR24870_i | diphosphate(3-) + a uridylylated PII protein <-> a PII protein + UTP (3-) | intracellular | 2.7.7.59 | MetaCyc_GI9U_156_MONOMER | -
MNXR62071_i | ATP + messenger RNA <-> diphosphate(3-) + messenger RNA | intracellular | 2.7.7.19 | MetaCyc_GI9U_132_MONOMER | -
MNXR3900_i | H2O + dATP <-> H(+) + diphosphate(3-) + dAMP | intracellular | 3.6.1.- | MetaCyc_GI9U_1959_MONOMER | -
MNXR61838_i | ATP + double-stranded DNA <-> a negatively supercoiled DNA + ADP + phosphate | intracellular | 5.99.1.3 | MetaCyc_GI9U_2367_MONOMER or MetaCyc_GI9U_3938_MONOMER | -
MNXR20040_i | a negatively supercoiled DNA <-> a relaxed DNA | intracellular | 5.99.1.2 | MetaCyc_GI9U_3172_MONOMER or MetaCyc_GI9U_3187_MONOMER or MetaCyc_GI9U_3434_MONOMER or MetaCyc_GI9U_1488_MONOMER or MetaCyc_GI9U_1838_MONOMER | -
MNXR63859_i | double-stranded DNA <-> a 5'-phosphooligonucleotide | intracellular | 3.1.11.5 | MetaCyc_GI9U_2940_MONOMER or MetaCyc_GI9U_2941_MONOMER or MetaCyc_GI9U_2943_MONOMER | -
MNXR24306_i | a polycistronic tRNA precursor <-> a polycistronic tRNA precursor + a tRNA precursor with a 5' extension and a long 3' trailer | intracellular | 3.1.26.12 | MetaCyc_GI9U_1728_MONOMER or MetaCyc_GI9U_1163_MONOMER | -
MNXR5103_i | H(+) + thiamine(1+) monophosphate(2-) + ADP <-> ATP + thiamine(1+) | intracellular | 2.7.1.89 | MetaCyc_GI9U_1186_MONOMER | -
MNXR24016_i | a ThiI sulfur-carrier protein + AMP + a thiocarboxy-adenylated-[ThiS-Protein] <-> a [ThiI sulfur-carrier protein]-S-sulfanylcysteine + a carboxy-adenylated-[ThiS sulfur-carrier protein] | intracellular | - | - | -
MNXR49832_i | L-cysteine zwitterion + a [ThiI sulfur-carrier protein]-L-cysteine <-> a [ThiI sulfur-carrier protein]-S-sulfanylcysteine + L-alanine zwitterion | intracellular | 2.8.1.7 | MetaCyc_GI9U_1757_MONOMER or MetaCyc_GI9U_2661_MONOMER | -
MNXR62633_i | H(+) + L-cysteine zwitterion + a sulfur acceptor <-> L-alanine zwitterion + S-sulfanyl-[acceptor] | intracellular | 2.8.1.7 | MetaCyc_GI9U_1757_MONOMER or MetaCyc_GI9U_2661_MONOMER | -
MNXR37029_i | H2O + N-formylkynurenine <-> 3 H(+) + L-kynurenine zwitterion + formate | intracellular | 3.5.1.9 | MetaCyc_GI9U_2392_MONOMER | -
MNXR2552_i: glycinamide ribonucleotide transformylase | H(+) + N(2)-formyl-N(1)-(5-phospho-D-ribosyl)glycinamide(2-) + ADP + phosphate <-> ATP + formate + N(1)-(5-phospho-D-ribosyl)glycinamide(1-) | intracellular | 2.1.2.- | MetaCyc_GI9U_1926_MONOMER | -
MNXR24265_i | 3 H(+) + methyl-1,4-benzoquinone + NADPH <-> methyl-1,4-benzoquinol + NADP(+) | intracellular | 1.6.5.- | MetaCyc_GI9U_1096_MONOMER or MetaCyc_GI9U_4548_MONOMER | -
RXN-14050 | 1-pyrroline-3-hydroxy-5-carboxylate + NADP(+) + 2 H2O <-> NADPH + H(+) + 4-hydroxy-L-glutamate: C5H8NO5 | intracellular | - | MetaCyc_GI9U_1106_MONOMER | -
MNXR62095_i | H(+) + NADPH + L-sorbose 1-phosphate <-> NADP(+) + D-sorbitol-6-phosphate | intracellular | 1.1.1.- | MetaCyc_GI9U_4277_MONOMER | -
MNXR2261_i: reduced-riboflavin:NADP+ oxidoreductase | 2 H(+) + riboflavin + NADPH <-> H(+) + reduced riboflavin + NADP(+) | intracellular | 1.5.1.30, 1.5.1.41 | MetaCyc_GI9U_1043_MONOMER or MetaCyc_GI9U_3951_MONOMER or MetaCyc_GI9U_4255_MONOMER | -
MNXR27149_i | H(+) + 3-keto-beta-D-galactose + NADPH <-> beta-D-galactose + NADP(+) | intracellular | 1.1.1.- | - | -
MNXR8754_i | beta-D-galactose <-> alpha-D-galactose | intracellular | 5.1.3.3, 5.1.3.- | MetaCyc_GI9U_1856_MONOMER or MetaCyc_GI9U_704_MONOMER | -
MNXR21524_i | stachyose + H2O <-> alpha-D-galactose + raffinose | intracellular | 3.2.1.22 | MetaCyc_GI9U_4409_MONOMER | -
MNXR20123_i | H2O + beta-melibiose <-> beta-D-glucose + alpha-D-galactose | intracellular | 3.2.1.22 | MetaCyc_GI9U_4409_MONOMER | -
MNXR24841_i | H2O + alpha,alpha-trehalose 6-phosphate(2-) <-> beta-D-glucose + beta-D-glucose 6-phosphate(2-) | intracellular | 3.2.1.93 | MetaCyc_GI9U_4576_MONOMER | -
MNXR63103_i | H2O + linustatin <-> beta-D-glucose + linamarin | intracellular | 3.2.1.21 | MetaCyc_GI9U_2264_MONOMER | -
MNXR49061_i | beta-D-glucose + a non glucosylated glucose acceptor <-> beta-D-glucoside + H2O | intracellular | 3.2.1.21 | MetaCyc_GI9U_2264_MONOMER | -
MNXR63102_i | H2O + (R)-4-hydroxymandelonitrile beta-D-glucoside <-> beta-D-glucose + hydrogen cyanide + 4-hydroxybenzaldehyde | intracellular | 3.2.1.21 | MetaCyc_GI9U_2264_MONOMER | -
MNXR10073_i: cellobiose glucohydrolase | 2 beta-D-glucose <-> beta-cellobiose + H2O | intracellular | 3.2.1.108, 3.2.1.21, 3.2.1.74 | MetaCyc_GI9U_2264_MONOMER | -
MNXR23025_i | H2O + cis-beta-D-glucosyl-2-hydroxycinnamate <-> beta-D-glucose + cis-2-coumarate | intracellular | 3.2.1.21 | MetaCyc_GI9U_2264_MONOMER | -
MNXR63104_i | H2O + neolinustatin <-> beta-D-glucose + lotaustralin | intracellular | 3.2.1.21 | MetaCyc_GI9U_2264_MONOMER | -
MNXR61839_i | H2O + 6-phosphonato-beta-D-glucosyl-(1->4)-D-glucose(2-) <-> beta-D-glucose + beta-D-glucose 6-phosphate(2-) | intracellular | 3.2.1.86 | MetaCyc_GI9U_1809_MONOMER or MetaCyc_GI9U_3008_MONOMER or MetaCyc_GI9U_3959_MONOMER | -
MNXR13851_i | beta-D-glucose + alpha-D-glucose <-> alpha,alpha-trehalose + H2O | intracellular | 3.2.1.28 | MetaCyc_GI9U_1363_MONOMER or MetaCyc_GI9U_3752_MONOMER | -
MNXR20122_i | beta-D-glucose + beta-D-glucose 1-phosphate(2-) <-> alpha,alpha-trehalose + phosphate | intracellular | 2.4.1.64 | MetaCyc_GI9U_1531_MONOMER | -
MNXR39730_i | beta-D-glucose + alpha-maltotetraose <-> alpha-maltotriose + beta-maltose | intracellular | 2.4.1.25 | MetaCyc_GI9U_3609_MONOMER | -
MNXR61672_i | starch + H2O <-> glucose + beta-maltose | intracellular | 3.2.1.1 | MetaCyc_GI9U_3589_MONOMER or MetaCyc_GI9U_3810_MONOMER | -
MNXR62566_i | linear maltodextrin + alpha-D-glucose <-> linear maltodextrin + beta-maltose | intracellular | 2.4.1.25 | MetaCyc_GI9U_3609_MONOMER | -
MNXR59286_i: 1,4-alpha-D-Glucan:orthophosphate alpha-D-glucosyltransferase | linear maltodextrin + phosphate <-> linear maltodextrin + alpha-D-glucose 1-phosphate(2-) | intracellular | 2.4.1.1 | MetaCyc_GI9U_3610_MONOMER or MetaCyc_GI9U_3623_MONOMER | -
MNXR63885_i | phosphate + alpha-D-glucose <-> alpha-D-glucose 1-phosphate(2-) + alpha-D-glucose | intracellular | 2.4.1.1 | MetaCyc_GI9U_3610_MONOMER or MetaCyc_GI9U_3623_MONOMER | -
MNXR61734_i | H2O + alpha-D-glucose <-> alpha-maltohexaose + alpha-D-glucose | intracellular | 3.2.1.1, 3.2.1.98 | MetaCyc_GI9U_3589_MONOMER or MetaCyc_GI9U_3810_MONOMER | -
MNXR61869_i | H2O + alpha-D-glucose <-> alpha-maltopentaose + alpha-D-glucose | intracellular | 3.2.1.1 | MetaCyc_GI9U_3589_MONOMER or MetaCyc_GI9U_3810_MONOMER | -
MNXR61970_i | alpha-D-glucose <-> glycogen | intracellular | 2.4.1.18 | MetaCyc_GI9U_3627_MONOMER | -
MNXR22897_i | glycogen <-> a glucosylated glycogenin | intracellular | 2.4.1.18 | - | -
MNXR61973_i | limit dextrin + alpha-D-glucose 1-phosphate(2-) <-> glycogen + phosphate | intracellular | 2.4.1.1 | MetaCyc_GI9U_3610_MONOMER or MetaCyc_GI9U_3623_MONOMER | -
MNXR37145_i | alpha-maltotetraose + alpha-D-glucose 1-phosphate(2-) <-> glycogen + phosphate | intracellular | 2.4.1.1 | MetaCyc_GI9U_3610_MONOMER or MetaCyc_GI9U_3623_MONOMER | -
MNXR63373_i | alpha-D-glucose <-> starch | intracellular | 2.4.1.18 | MetaCyc_GI9U_3627_MONOMER | -
MNXR22478_i | starch + H2O <-> a large-branched glucan | intracellular | 3.2.1.1 | MetaCyc_GI9U_3589_MONOMER or MetaCyc_GI9U_3810_MONOMER | -
MNXR61972_i | ADP + alpha-D-glucose <-> ADP-D-glucose + alpha-D-glucose | intracellular | 2.4.1.21 | MetaCyc_GI9U_3624_MONOMER | -
MNXR22483_i | a long-linear glucan + alpha-D-glucose <-> a short glucan | intracellular | 2.4.1.25 | MetaCyc_GI9U_3609_MONOMER | -
MNXR22480_i | H2O + a long-linear glucan <-> a short glucan | intracellular | 3.2.1.1 | MetaCyc_GI9U_3589_MONOMER or MetaCyc_GI9U_3810_MONOMER | -
MNXR39720_i | H2O + alpha-maltotriose <-> beta-maltose + alpha-D-glucose | intracellular | 3.2.1.20 | MetaCyc_GI9U_388_MONOMER | -
MNXR37180_i | CoA + 1-O-acetylmaltose <-> acetyl-CoA(4-) + beta-maltose | intracellular | 2.3.1.79 | MetaCyc_GI9U_446_MONOMER | -
MNXR60760_i: Acetyl-CoA:N-hydroxyarylamine O-acetyltransferase | CoA + N-acetoxyarylamine <-> an N-hydroxy-arylamine + acetyl-CoA(4-) | intracellular | 2.3.1.118 | MetaCyc_GI9U_3724_MONOMER | -
MNXR35737_i: Acyl-CoA:beta-D-galactoside 6-acetyltransferase | CoA + 6-O-acetyl-beta-D-galactoside <-> acetyl-CoA(4-) + a beta-D-galactoside | intracellular | 2.3.1.18 | MetaCyc_GI9U_333_MONOMER | -
MNXR61701_i | H2O + a beta-D-galactoside <-> beta-D-galactose + a non galactosylated galactose acceptor | intracellular | 3.2.1.23 | MetaCyc_GI9U_335_MONOMER | -
MNXR22116_i | H2O + XXLG xyloglucan oligosaccharide <-> beta-D-galactose + XXXG xyloglucan oligosaccharide | intracellular | 3.2.1.23 | MetaCyc_GI9U_335_MONOMER | -
MNXR61892_i | H2O + alpha-lactose <-> beta-D-glucose + beta-D-galactose | intracellular | 3.2.1.108, 3.2.1.23 | MetaCyc_GI9U_335_MONOMER | -
MNXR22119_i | beta-D-glucose + alpha-D-xylose <-> isoprimeverose + H2O | intracellular | 3.2.1.177 | MetaCyc_GI9U_3895_MONOMER | -
MNXR19762_i | beta-D-glucose + a debranched limit dextrin <-> a limit dextrin with short branches + H2O | intracellular | 3.2.1.33 | - | -
MNXR63669_i | limit dextrin <-> a limit dextrin with short branches | intracellular | 2.4.1.25 | MetaCyc_GI9U_3609_MONOMER | -
MNXR59713_i: 3-Ketolactose galactohydrolase | H2O + 3'-ketolactose <-> beta-D-glucose + 3-keto-beta-D-galactose | intracellular | 3.2.1.23 | MetaCyc_GI9U_335_MONOMER | -
MNXR22118_i | 2 H2O + XLLG xyloglucan oligosaccharide <-> 2 beta-D-galactose + XXXG xyloglucan oligosaccharide | intracellular | 3.2.1.23 | MetaCyc_GI9U_335_MONOMER | -
MNXR22117_i | H2O + XLXG xyloglucan oligosaccharide <-> beta-D-galactose + XXXG xyloglucan oligosaccharide | intracellular | 3.2.1.23 | MetaCyc_GI9U_335_MONOMER | -
MNXR62020_i | H2O + alpha-D-glucose <-> alpha-D-glucose + alpha-D-glucose | intracellular | 3.2.1.20 | MetaCyc_GI9U_388_MONOMER | -
MNXR14493_i | H2O + alpha-maltose <-> 2 alpha-D-glucose | intracellular | 3.2.1.107, 3.2.1.20, 3.2.1.22, 3.2.1.48, 3.2.1.84 | MetaCyc_GI9U_388_MONOMER | -
MNXR37629_i | a long-linear glucan + phosphate <-> a long-linear glucan + alpha-D-glucose 1-phosphate(2-) | intracellular | 2.4.1.1 | MetaCyc_GI9U_3610_MONOMER or MetaCyc_GI9U_3623_MONOMER | -
MNXR37560_i | a linear malto-oligosaccharide + phosphate <-> a linear malto-oligosaccharide + alpha-D-glucose 1-phosphate(2-) | intracellular | 2.4.1.1 | MetaCyc_GI9U_3610_MONOMER or MetaCyc_GI9U_3623_MONOMER | -
MNXR37839_i | alpha-D-glucose 1-phosphate(2-) <-> a debranched limit dextrin + phosphate | intracellular | 2.4.1.1 | MetaCyc_GI9U_3610_MONOMER or MetaCyc_GI9U_3623_MONOMER | -
MNXR63884_i | H2O + limit dextrin <-> alpha-maltotetraose + a debranched limit dextrin | intracellular | 3.2.1.33 | MetaCyc_GI9U_3626_MONOMER | -
MNXR39737_i | alpha-maltotriose + alpha-D-glucose 1-phosphate(2-) <-> alpha-maltotetraose + phosphate | intracellular | 2.4.1.1 | MetaCyc_GI9U_3610_MONOMER or MetaCyc_GI9U_3623_MONOMER | -
MNXR33042_i: D-Glucose-1-phosphate phosphohydrolase | H2O + alpha-D-glucose 1-phosphate(2-) <-> D-glucopyranose + phosphate | intracellular | 3.1.3.10 | MetaCyc_GI9U_1094_MONOMER | -
MNXR62592_i | alpha-maltotriose + glucan <-> D-glucopyranose + glucan | intracellular | 2.4.1.25 | MetaCyc_GI9U_3609_MONOMER | -
MNXR37313_i | beta-D-glucose 1-phosphate(2-) <-> alpha-D-glucose 1-phosphate(2-) | intracellular | - | - | -
MNXR63976_i | H2O + methyl β-D-glucoside 6-phosphate <-> methanol + beta-D-glucose 6-phosphate(2-) | intracellular | 3.2.1.86 | MetaCyc_GI9U_1809_MONOMER or MetaCyc_GI9U_3008_MONOMER or MetaCyc_GI9U_3959_MONOMER | -
MNXR19759_i | beta-D-fructofuranose + beta-D-glucose 6-phosphate(2-) <-> sucrose 6(F)-phosphate(2-) + H2O | intracellular | 3.2.1.26 | MetaCyc_GI9U_2871_MONOMER | -
MNXR37225_i | H2O + a pectin <-> methanol + a pectate | intracellular | 3.1.1.11 | MetaCyc_GI9U_722_MONOMER | -
MNXR22497_i | methanol + a homogalacturonan <-> methylesterified 1,4-α-D-galacturonosyl + H2O | intracellular | 3.1.1.11 | MetaCyc_GI9U_722_MONOMER | -
MNXR21002_i | H(+) + methanol + indole-3-acetate <-> methyl indole-3-acetate + H2O | intracellular | 3.1.1.1 | MetaCyc_GI9U_2610_MONOMER | -
MNXR24752_i | H(+) + methanol + salicylate <-> methyl salicylate + H2O | intracellular | 3.1.1.1 | MetaCyc_GI9U_2610_MONOMER | -
MNXR62209_i | H2O + methyl (-)-jasmonate <-> H(+) + methanol + jasmonate | intracellular | 3.1.1.1 | MetaCyc_GI9U_2610_MONOMER | -
MNXR62547_i | A + alpha-D-galactose <-> H2O + alpha-D-galactoside | intracellular | 3.2.1.22 | MetaCyc_GI9U_4409_MONOMER | -
MNXR20373_i | H(+) + alpha-D-galactose 1-phosphate(2-) + ADP <-> ATP + alpha-D-galactose | intracellular | 2.7.1.6 | MetaCyc_GI9U_705_MONOMER | -
MNXR20300_i | H(+) + trans-Δ2, cis-Δ4-decadienoyl-CoA + NADPH <-> NADP(+) + trans-dec-2-enoyl-CoA | intracellular | 1.3.1.34 | MetaCyc_GI9U_3242_MONOMER | -
MNXR22990_i | H(+) + NADPH + a trans-2,trans-4-dienoyl-CoA <-> a trans-2-enoyl-CoA + NADP(+) | intracellular | 1.3.1.34 | MetaCyc_GI9U_3242_MONOMER | -
MNXR20332_i | a cis-3-enoyl-CoA <-> a trans-2-enoyl-CoA | intracellular | 5.3.3.8 | MetaCyc_GI9U_4257_MONOMER | -
MNXR7654_i: 5,6,7,8-tetrahydropteridine:NADP+ oxidoreductase | H(+) + 6,7-dihydropteridine + NADPH <-> 5,6,7,8-tetrahydropteridine + NADP(+) | intracellular | 1.5.1.34 | MetaCyc_GI9U_517_MONOMER | -
MNXR1609_i: 2-dehydro-D-gluconate:NADP+ 2-oxidoreductase | H(+) + NADPH + 2,5-didehydro-D-gluconate <-> NADP(+) + 2-dehydro-D-gluconate | intracellular | 1.1.1.274 | MetaCyc_GI9U_294_MONOMER or MetaCyc_GI9U_297_MONOMER or MetaCyc_GI9U_198_MONOMER or MetaCyc_GI9U_3159_MONOMER | -
MNXR8605_i: S-(hydroxymethyl)glutathione:NADP+ oxidoreductase | H(+) + NADPH + S-formylglutathionate(1-) <-> S-(hydroxymethyl)glutathione(1-) + NADP(+) | intracellular | 1.1.1.284 | MetaCyc_GI9U_347_MONOMER | -
RXN-14066 | betaine aldehyde + NADP(+) + H2O <-> 2 H(+) + betaine + NADPH | intracellular | - | MetaCyc_GI9U_311_MONOMER | -
MNXR7361_i: N,N-dimethyl-1,4-phenylenediamine, aniline:NADP+ oxidoreductase | 2 H(+) + 4-(dimethylamino)azobenzene + 2 NADPH <-> N,N-dimethyl-1,4-phenylenediamine + 2 NADP(+) + aniline | intracellular | 1.7.1.6 | MetaCyc_GI9U_1578_MONOMER | -
MNXR22505_i | L-canavanine + fumarate(2-) <-> canavaninosuccinate | intracellular | 4.3.2.1 | MetaCyc_GI9U_4202_MONOMER | -
MNXR21031_i | (5-hydroxyindol-3-yl)acetaldehyde + L-cysteine zwitterion <-> 5-hydroxyindole thiazolidine carboxylate + H2O | intracellular | - | - | -
MNXR23192_i | H(+) + HSO(3)(-) <-> HSO(3)(-) | intracellular | - | - | -
MNXR17319_i: R07465 | 2-iminoacetate + C15815 + L-tyrosine zwitterion <-> 4-methyl-5-(2-phosphonatooxyethyl)thiazole(2-) | intracellular | - | ECNA114_3431 | -
MNXR17318_i: R07464 | 4-methyl-5-(2-phosphonatooxyethyl)thiazole(2-) <-> C15815 + 1-deoxy-D-xylulose 5-phosphate(2-) + L-tyrosine zwitterion | intracellular | - | ECNA114_3431 or ECNA114_3432 | -
MNXR61623_i | acetoacetate + butanoyl-CoA <-> butyrate + acetoacetyl-CoA | intracellular | 2.8.3.9 | - | -
MNXR61879_i | H(+) + CoA + N(2)-(3-carboxylatopropionyl)-L-arginine(1-) <-> L-argininium(1+) + succinyl-CoA | intracellular | 2.3.1.109 | MetaCyc_GI9U_1822_MONOMER | -
MNXR63343_i | H(+) + N(2)-succinyl-L-ornithinate(1-) + CoA <-> L-ornithinium(1+) + succinyl-CoA | intracellular | 2.3.1.109 | MetaCyc_GI9U_1822_MONOMER | -
MNXR64196_i | H2O + (S)-2,3,4,5-tetrahydrodipicolinate(2-) + succinyl-CoA <-> CoA + L-2-succinylamino-6-oxoheptanedioate(3-) | intracellular | 2.3.1.117 | MetaCyc_GI9U_155_MONOMER | -
MNXR62033_i | (R)-methylmalonyl-CoA <-> succinyl-CoA | intracellular | 5.4.99.2 | MetaCyc_GI9U_3024_MONOMER | -
MNXR22144_i | H2O + 1-palmitoyl-2-linoleoyl-phosphatidylcholine <-> H(+) + palmitate + 2-18:2(9Z,12Z)-lysophosphatidylcholine | intracellular | 3.1.1.32 | - | -
MNXR55961_i: ATP:3'-dephospho-CoA 5-triphosphoribosyltransferase | adenine + 2'-(5''-triphosphoribosyl)-3'-dephospho-CoA <-> ATP + 3'-dephospho-CoA(2-) | intracellular | 2.7.8.25 | MetaCyc_GI9U_563_MONOMER | -
MNXR21667_i | 5'-chloro-5'-deoxyadenosine + phosphate <-> 5-chloro-5-deoxyribose 1-phosphate + adenine | intracellular | 2.4.2.1 | MetaCyc_GI9U_2535_MONOMER or MetaCyc_GI9U_4742_MONOMER | -
MNXR21687_i | 5'-deoxy-5'-fluoroadenosine + phosphate <-> 5-fluoro-5-deoxy-D-ribose-1-phosphate + adenine | intracellular | 2.4.2.1 | MetaCyc_GI9U_2535_MONOMER or MetaCyc_GI9U_4742_MONOMER | -
MNXR24137_i | uracil + an AP(apurinic or apyrimidinic) site created by glycosylic bond cleavage <-> a DNA with uracil | intracellular | 3.2.2.27 | MetaCyc_GI9U_2705_MONOMER | -
RXN-14029 | a purine 2'-deoxyribonucleoside: + phosphate <-> purine nucleobase + 2-deoxy-alpha-D-ribose 1-phosphate(2-) | intracellular | - | MetaCyc_GI9U_2535_MONOMER or MetaCyc_GI9U_4742_MONOMER | -
MNXR37237_i | purine ribonucleoside + phosphate <-> alpha-D-ribose 1-phosphate(2-) + purine nucleobase | intracellular | 2.4.2.1 | MetaCyc_GI9U_2535_MONOMER or MetaCyc_GI9U_4742_MONOMER | -
MNXR23659_i | hypoglycin A + glutathione <-> hypoglycin B + L-cysteinylglycine | intracellular | 2.3.2.2 | MetaCyc_GI9U_2116_MONOMER or MetaCyc_GI9U_3638_MONOMER | -
MNXR59599_i: S-(2-Hydroxyacyl)glutathione hydrolase | H2O + S-(2-hydroxyacyl)glutathione <-> glutathione + 2-hydroxy carboxylate | intracellular | 3.1.2.6 | MetaCyc_GI9U_203_MONOMER | -
MNXR24189_i | H(+) + heptosyl-Kdo2-lipid IVA + ADP <-> (KDO)2-lipid IVA + ADP-L-glycero-beta-D-manno-heptose | intracellular | - | MetaCyc_GI9U_3861_MONOMER | -
MNXR37961_i | H(+) + ADP + lipid A-core <-> ADP-L-glycero-beta-D-manno-heptose + galactosyl-(glucosyl)3-(heptosyl)3-Kdo2-lipid A-bisphosphate | intracellular | 2.4.-.- | - | -
MNXR63881_i | H(+) + UDP + galactosyl-(glucosyl)3-(heptosyl)3-Kdo2-lipid A-bisphosphate <-> UDP-D-glucose(2-) + galactosyl-(glucosyl)2-(heptosyl)3-Kdo2-lipid A-bisphosphate | intracellular | 2.4.1.58 | - | -
MNXR63880_i | H(+) + UDP + galactosyl-(glucosyl)2-(heptosyl)3-Kdo2-lipid A-bisphosphate <-> UDP-D-glucose(2-) + galactosyl-glucosyl-(heptosyl)3-Kdo2-lipid A-bisphosphate | intracellular | 2.4.1.73 | - | -
MNXR63879_i | H(+) + UDP + galactosyl-glucosyl-(heptosyl)3-Kdo2-lipid A-bisphosphate <-> UDP-alpha-D-galactose + glucosyl-(heptosyl)3-Kdo2-lipid A-bisphosphate | intracellular | 2.4.1.44 | - | -
MNXR37957_i | H(+) + ADP + glucosyl-(heptosyl)3-Kdo2-lipid A-bisphosphate <-> ATP + glucosyl-(heptosyl)3-Kdo2-lipid A-phosphate | intracellular | 2.7.1.- | - | -
MNXR37956_i | H(+) + ADP + glucosyl-(heptosyl)3-Kdo2-lipid A-phosphate <-> ADP-L-glycero-beta-D-manno-heptose + glucosyl-(heptosyl)2-Kdo2-lipid A-phosphate | intracellular | 2.4.-.- | - | -
MNXR37955_i | H(+) + ADP + glucosyl-(heptosyl)2-Kdo2-lipid A-phosphate <-> ATP + glucosyl-(heptosyl)2-Kdo2-lipid A | intracellular | 2.7.1.- | - | -
MNXR63878_i | H(+) + UDP + glucosyl-(heptosyl)2-Kdo2-lipid A <-> UDP-D-glucose(2-) + (heptosyl)2-Kdo2-lipid A | intracellular | 2.4.1.- | - | -
MNXR37951_i | H(+) + ADP + (heptosyl)2-Kdo2-lipid A <-> ADP-L-glycero-beta-D-manno-heptose + heptosyl-Kdo2-lipid A | intracellular | 2.-.-.- | - | -
MNXR37953_i | 2 H(+) + ADP-L-glycero-beta-D-manno-heptose + Kdo2-lipid A(6-) <-> ADP + heptosyl-Kdo2-lipid A | intracellular | 2.4.-.- | MetaCyc_GI9U_3861_MONOMER | -
MNXR61899_i | cellulose + UDP <-> cellulose + UDP-D-glucose(2-) | intracellular | 2.4.1.12 | MetaCyc_GI9U_3767_MONOMER or MetaCyc_GI9U_3768_MONOMER | -